A KEGG organism pathway
Organism: Candidatus Arthromitus sp. SFB-mouse-Japan (Prokaryotes > Bacteria > Clostridia > Neoarthromitus)
The steps and any description are KEGG's general ones. This genome's genes are matched to them by orthology.

[Genes]
* SFBM_1277: undecaprenyl-phosphate N-acetylglucosaminyl 1-phosphatetransferase [K02851; EC 2.7.8.33, 2.7.8.35]
* SFBM_0025: alginate O-acetylation protein [K19294]

This pathway is Exopolysaccharide biosynthesis - Candidatus Arthromitus sp. SFB-mouse-Japan.
KEGG pathway asf00543
Class: Metabolism > Glycan biosynthesis and metabolism
